One subsystem of Gut microbiome atlas model msp_0129, a genome-scale metabolic model of [Clostridium] sp. CAG:58 (metagenomic species pangenome msp_0129): 11 reactions.
The model file names no subsystems; reactions are grouped by the subsystem or pathway that their identifiers have in BiGG, VMH, KEGG or MetaCyc, so a group may be only a fragment of its pathway.

1. ATP:4-amino-5-hydroxymethyl-2-methylpyrimidine 5-phosphotransferase, EC 2.7.1.49
   ATP + Toxopyrimidine -> ADP + 4-Amino-5-phosphomethyl-2-methylpyrimidine  (cytosol)

2. ATP:4-amino-2-methyl-5-phosphomethylpyrimidine phosphotransferase, EC 2.7.4.7
   ATP + 4-Amino-5-phosphomethyl-2-methylpyrimidine <-> ADP + 4-Amino-2-methyl-5-diphosphomethylpyrimidine  (cytosol)

3. 2-Methyl-4-amino-5-hydroxymethylpyrimidine-diphosphate:4-methyl-5-, EC 2.5.1.3
   H+ + 4-Methyl-5--2-phosphoethyl-thiazole + 4-Amino-2-methyl-5-diphosphomethylpyrimidine <-> PPi + Thiamine phosphate  (cytosol)

4. ATP:thiamin-phosphate phosphotransferase, EC 2.7.4.16
   ATP + Thiamine phosphate <-> ADP + TPP  (cytosol)

5. Thiamin diphosphate phosphohydrolase, EC 3.6.1.15
   H2O + TPP -> Phosphate + H+ + Thiamine phosphate  (cytosol)

6. thiamin phosphatase, extracellular, EC 3.1.3.-, 3.1.3.2
   H2O + Thiamine phosphate -> Phosphate + H+ + Thiamin  (cytosol)

7. ATP:thiamin pyrophosphotransferase, EC 2.7.6.2
   ATP + Thiamin -> AMP + TPP  (cytosol)

8. ATP:thiamin pyrophosphotransferase, EC 2.7.4.15, 2.7.6.2
   ATP + TPP <-> ADP + Thiamin triphosphate  (cytosol)

9. ATP:4-methyl-5-(2-hydroxyethyl)-thiazole 2-phosphotransferase, EC 2.7.1.50
   ATP + 4-Methyl-5--2-hydroxyethyl-thiazole -> ADP + 4-Methyl-5--2-phosphoethyl-thiazole  (cytosol)

10. 1-Deoxy-D-xylulose-5-phosphate pyruvate-lyase (carboxylating), EC 2.2.1.7
   Pyruvate + H+ + Glyceraldehyde3-phosphate -> CO2 + 1-deoxy-D-xylulose5-phosphate  (cytosol)

11. L-cysteine:[ThiI] sulfurtransferase, EC 2.8.1.7
   L-Cysteine + C15811 <-> L-Alanine + C15812  (cytosol)

Subsystem: Thiamine metabolism